AGORA2 Ruminococcaceae nov ERR1022452: Pyrimidine catabolism
Organism: Ruminococcaceae nov ERR1022452
6 reactions and 5 genes.

reaction | equation | compartment | EC | gene rule | PMID
DCMP Deaminase | dCMP + H2O + H+ <=> dUMP + Ammonium | cytosol | 3.5.4.12 | ERR1022452.contigs.RAST.CDS.2016 | -
Deoxycytidine Deaminase | Deoxycytidine + H2O + H+ => Deoxyuridine + Ammonium | cytosol | 3.5.4.5 | ERR1022452.contigs.RAST.CDS.629 or ERR1022452.contigs.RAST.CDS.1475 | -
DUTP Diphosphatase | dUTP + H2O => dUMP + H+ + Diphosphate | cytosol | 3.6.1.-, 3.6.1.23, 3.6.1.9 | ERR1022452.contigs.RAST.CDS.2603 | -
Cytidine Deaminase | Cytidine + H2O + H+ => Ammonium + Uridine | cytosol | 3.5.4.5 | ERR1022452.contigs.RAST.CDS.1475 or ERR1022452.contigs.RAST.CDS.629 | -
Pyrimidine-Nucleoside Phosphorylase (Uracil) | phosphate + Uridine <=> alpha-D-Ribose 1-phosphate + uracil | cytosol | 2.4.2.2, 2.4.2.3 | ERR1022452.contigs.RAST.CDS.2370 | -
pyrimidine-nucleoside phosphorylase (cytosine) | cytosine + alpha-D-Ribose 1-phosphate => Cytidine + phosphate | cytosol | 2.4.2.2 | ERR1022452.contigs.RAST.CDS.2370 | -